Homologous recombination - Anoxybacillus sp. B7M1
KEGG pathway anl03440
Organism: Anoxybacillus sp. B7M1 (Prokaryotes > Bacteria > Bacilli > Anoxybacillus)
Projected from a reference pathway through KEGG orthologs, so not all of it need apply to this organism.
Class: Genetic Information Processing > Replication and repair

Homologous recombination (HR) is essential for the accurate repair of DNA double-strand breaks (DSBs), potentially lethal lesions. HR takes place in the late S-G2 phase of the cell cycle and involves the generation of a single-stranded region of DNA, followed by strand invasion, formation of a Holliday junction, DNA synthesis using the intact strand as a template, branch migration and resolution. It is investigated that RecA/Rad51 family proteins play a central role. The breast cancer susceptibility protein Brca2 and the RecQ helicase BLM (Bloom syndrome mutated) are tumor suppressors that maintain genome integrity, at least in part, through HR.

Genes:
- recJ (GFC29_1858): single-stranded-DNA-specific exonuclease RecJ [K07462; EC 3.1.-.-]
- ssbB (GFC29_2539): single-stranded DNA-binding protein ssbB [K03111]
- ssb (GFC29_2725): single-stranded DNA-binding family protein [K03111]
- recF (GFC29_2746): DNA replication and repair RecF family protein [K03629]
- recO (GFC29_1755): DNA repair protein RecO [K03584]
- recR (GFC29_2771): recombination protein RecR [K06187]
- recA (GFC29_467): protein RecA [K03553]
- polA (GFC29_2012): DNA polymerase I [K02335; EC 2.7.7.7]
- ruvA (GFC29_1869): Holliday junction DNA helicase RuvA [K03550]
- ruvB (GFC29_1868): Holliday junction DNA helicase RuvB [K03551; EC 5.6.2.4]
- recG (GFC29_356): ATP-dependent DNA helicase RecG [K03655; EC 5.6.2.4]
- GFC29_2700: hypothetical protein [K03655; EC 5.6.2.4]
- GFC29_1842: viral (Super1) RNA helicase family protein [K03581; EC 3.1.11.5]
- dnaE (GFC29_2028): DNA polymerase III, alpha subunit [K02337; EC 2.7.7.7]
- polC (GFC29_430): DNA polymerase III, alpha subunit, Gram-positive type [K03763; EC 2.7.7.7]
- dnaN (GFC29_2744): DNA polymerase III, beta subunit [K02338; EC 2.7.7.7]
- dnaX (GFC29_2769): DNA polymerase III, subunit gamma and tau [K02343; EC 2.7.7.7]
- holA (GFC29_1781): DNA polymerase III, delta subunit [K02340; EC 2.7.7.7]
- holB (GFC29_2785): DNA polymerase III, delta' subunit [K02341; EC 2.7.7.7]
- GFC29_1181: exonuclease family protein [K02342; EC 2.7.7.7]
- priA (GFC29_341): primosomal protein N' [K04066; EC 5.6.2.4]
